Sulfur metabolism in Nesterenkonia sandarakina
Subsystem of 317018.4 (emmamglass/ProbioticsAndWomensHealth), a genome-scale metabolic model of Nesterenkonia sandarakina. It holds 4 reactions and 6 genes.
The model file names no subsystems; reactions are grouped by the subsystem or pathway that their identifiers have in BiGG, VMH, KEGG or MetaCyc, so a group may be only a fragment of its pathway.
Gene identifiers with a prefix, such as pam:PANA_1376, appear to be sequence matches in KEGG and can belong to other species.

1. alkanesulfonate, reduced-FMN:oxygen oxidoreductase (rxn07204_c), EC 1.14.14.5
   Alkanesulfonate + FMNH2 + O2 <-> FMN + Sulfite + H2O + RCHO  (cytosol)
   Genes: pam:PANA_1376 or gbe:GbCGDNIH1_2420

2. thiosulfate:cyanide sulfurtranserase (rxn01416_c), EC 2.8.1.1
   HCN + H2S2O3 <-> Thiocyanate + H+ + Sulfite  (cytosol)
   Genes: bri:FDF13_08965 or cig:E7741_08265

3. Sulfite oxidase (rxn32966_c), EC 1.8.3.1
   H2O + O2 + Sulfite -> H2O2 + Sulfate + H+  (cytosol)
   Genes: kuy:FY550_00515

4. dimethyl sulfide,NADH:oxygen oxidoreductase (rxn16628_c), EC 1.14.13.131
   Methyl sulfide + NADH + O2 + H+ -> MTTL + H2O + NAD + Formaldehyde  (cytosol)
   Genes: ag:ADU77278

Genes: pam:PANA_1376, gbe:GbCGDNIH1_2420, ag:ADU77278, bri:FDF13_08965, cig:E7741_08265, kuy:FY550_00515